A KEGG organism pathway
Organism: Alistipes ihumii (Prokaryotes > Bacteria > Bacteroidota > Alistipes) (part 1 of 5)
The steps and any description are KEGG's general ones. This genome's genes are matched to them by orthology.

Reaction sequence 1:
1. Acetyl-[acyl-carrier protein] + Malonyl-[acyl-carrier protein] <=> Acetoacetyl-[acp]. Acetyl-[acyl-carrier protein] + Malonyl-[acyl-carrier protein] <=> Acetoacetyl-[acp] + CO2 + Acyl-carrier protein (R04355, EC 2.3.1.179). Catalysed by 3-oxoacyl-[acyl-carrier-protein] synthase II: fabF (NQ491_07590).
2. Acetoacetyl-[acp] <=> (3R)-3-Hydroxybutanoyl-[acyl-carrier protein]. (3R)-3-Hydroxybutanoyl-[acyl-carrier protein] + NADP+ <=> Acetoacetyl-[acp] + NADPH + H+ (R04533, EC 1.1.1.100). Catalysed by 3-oxoacyl-[acyl-carrier protein] reductase: fabG (NQ491_02925).
3. (3R)-3-Hydroxybutanoyl-[acyl-carrier protein] <=> But-2-enoyl-[acyl-carrier protein]. (3R)-3-Hydroxybutanoyl-[acyl-carrier protein] <=> But-2-enoyl-[acyl-carrier protein] + H2O (R04428, EC 4.2.1.59). Catalysed by UDP-3-O-[3-hydroxymyristoyl] N-acetylglucosamine deacetylase / 3-hydroxyacyl-[acyl-carrier-protein] dehydratase: NQ491_09535.
4. But-2-enoyl-[acyl-carrier protein] <=> Butyryl-[acp]. Butyryl-[acp] + NAD+ <=> But-2-enoyl-[acyl-carrier protein] + NADH + H+ (R04429, EC 1.3.1.9). Catalysed by enoyl-[acyl-carrier protein] reductase I: NQ491_09525. Alternatively: Butyryl-[acp] + NADP+ <=> But-2-enoyl-[acyl-carrier protein] + NADPH + H+ (R04430, EC 1.3.1.10). Catalysed by enoyl-[acyl-carrier protein] reductase I: NQ491_09525.
5. Butyryl-[acp] + Malonyl-[acyl-carrier protein] <=> 3-Oxohexanoyl-[acp]. Butyryl-[acp] + Malonyl-[acyl-carrier protein] <=> 3-Oxohexanoyl-[acp] + CO2 + Acyl-carrier protein (R04952, EC 2.3.1.179). Catalysed by 3-oxoacyl-[acyl-carrier-protein] synthase II: fabF.
6. 3-Oxohexanoyl-[acp] <=> (3R)-3-Hydroxyhexanoyl-[acyl-carrier protein]. (3R)-3-Hydroxyhexanoyl-[acyl-carrier protein] + NADP+ <=> 3-Oxohexanoyl-[acp] + NADPH + H+ (R04953, EC 1.1.1.100). Catalysed by 3-oxoacyl-[acyl-carrier protein] reductase: fabG.
7. (3R)-3-Hydroxyhexanoyl-[acyl-carrier protein] <=> trans-Hex-2-enoyl-[acp]. (3R)-3-Hydroxyhexanoyl-[acyl-carrier protein] <=> trans-Hex-2-enoyl-[acp] + H2O (R04954, EC 4.2.1.59). Catalysed by UDP-3-O-[3-hydroxymyristoyl] N-acetylglucosamine deacetylase / 3-hydroxyacyl-[acyl-carrier-protein] dehydratase: NQ491_09535.
8. trans-Hex-2-enoyl-[acp] <=> Hexanoyl-[acp]. Hexanoyl-[acp] + NAD+ <=> trans-Hex-2-enoyl-[acp] + NADH + H+ (R04955, EC 1.3.1.9). Catalysed by enoyl-[acyl-carrier protein] reductase I: NQ491_09525. Alternatively: Hexanoyl-[acp] + NADP+ <=> trans-Hex-2-enoyl-[acp] + NADPH + H+ (R04956, EC 1.3.1.10). Catalysed by enoyl-[acyl-carrier protein] reductase I: NQ491_09525.
9. Hexanoyl-[acp] + Malonyl-[acyl-carrier protein] <=> 3-Oxooctanoyl-[acp]. Hexanoyl-[acp] + Malonyl-[acyl-carrier protein] <=> 3-Oxooctanoyl-[acp] + CO2 + Acyl-carrier protein (R04957, EC 2.3.1.179). Catalysed by 3-oxoacyl-[acyl-carrier-protein] synthase II: fabF.
10. 3-Oxooctanoyl-[acp] <=> (3R)-3-Hydroxyoctanoyl-[acyl-carrier protein]. (3R)-3-Hydroxyoctanoyl-[acyl-carrier protein] + NADP+ <=> 3-Oxooctanoyl-[acp] + NADPH + H+ (R04536, EC 1.1.1.100). Catalysed by 3-oxoacyl-[acyl-carrier protein] reductase: fabG.
11. (3R)-3-Hydroxyoctanoyl-[acyl-carrier protein] <=> trans-Oct-2-enoyl-[acp]. (3R)-3-Hydroxyoctanoyl-[acyl-carrier protein] <=> trans-Oct-2-enoyl-[acp] + H2O (R04537, EC 4.2.1.59). Catalysed by UDP-3-O-[3-hydroxymyristoyl] N-acetylglucosamine deacetylase / 3-hydroxyacyl-[acyl-carrier-protein] dehydratase: NQ491_09535.
12. trans-Oct-2-enoyl-[acp] <=> Octanoyl-[acp]. Octanoyl-[acp] + NAD+ <=> trans-Oct-2-enoyl-[acp] + NADH + H+ (R04958, EC 1.3.1.9). Catalysed by enoyl-[acyl-carrier protein] reductase I: NQ491_09525. Alternatively: Octanoyl-[acp] + NADP+ <=> trans-Oct-2-enoyl-[acp] + NADPH + H+ (R04959, EC 1.3.1.10). Catalysed by enoyl-[acyl-carrier protein] reductase I: NQ491_09525.
13. Octanoyl-[acp] + Malonyl-[acyl-carrier protein] <=> 3-Oxodecanoyl-[acp]. Octanoyl-[acp] + Malonyl-[acyl-carrier protein] <=> 3-Oxodecanoyl-[acp] + CO2 + Acyl-carrier protein (R04960, EC 2.3.1.179). Catalysed by 3-oxoacyl-[acyl-carrier-protein] synthase II: fabF.
14. 3-Oxodecanoyl-[acp] <=> (3R)-3-Hydroxydecanoyl-[acyl-carrier protein]. (3R)-3-Hydroxydecanoyl-[acyl-carrier protein] + NADP+ <=> 3-Oxodecanoyl-[acp] + NADPH (R04534, EC 1.1.1.100). Catalysed by 3-oxoacyl-[acyl-carrier protein] reductase: fabG.
15. (3R)-3-Hydroxydecanoyl-[acyl-carrier protein] <=> trans-Dec-2-enoyl-[acp]. (3R)-3-Hydroxydecanoyl-[acyl-carrier protein] <=> trans-Dec-2-enoyl-[acp] + H2O (R04535, EC 4.2.1.59). Catalysed by UDP-3-O-[3-hydroxymyristoyl] N-acetylglucosamine deacetylase / 3-hydroxyacyl-[acyl-carrier-protein] dehydratase: NQ491_09535.
16. trans-Dec-2-enoyl-[acp] <=> Decanoyl-[acp]. Decanoyl-[acp] + NAD+ <=> trans-Dec-2-enoyl-[acp] + NADH + H+ (R04961, EC 1.3.1.9). Catalysed by enoyl-[acyl-carrier protein] reductase I: NQ491_09525. Alternatively: Decanoyl-[acp] + NADP+ <=> trans-Dec-2-enoyl-[acp] + NADPH + H+ (R04962, EC 1.3.1.10). Catalysed by enoyl-[acyl-carrier protein] reductase I: NQ491_09525.
17. Decanoyl-[acp] + Malonyl-[acyl-carrier protein] <=> 3-Oxododecanoyl-[acp]. Decanoyl-[acp] + Malonyl-[acyl-carrier protein] <=> 3-Oxododecanoyl-[acp] + CO2 + Acyl-carrier protein (R04963, EC 2.3.1.179). Catalysed by 3-oxoacyl-[acyl-carrier-protein] synthase II: fabF.
18. 3-Oxododecanoyl-[acp] <=> (3R)-3-Hydroxydodecanoyl-[acyl-carrier protein]. (3R)-3-Hydroxydodecanoyl-[acyl-carrier protein] + NADP+ <=> 3-Oxododecanoyl-[acp] + NADPH + H+ (R04964, EC 1.1.1.100). Catalysed by 3-oxoacyl-[acyl-carrier protein] reductase: fabG.
19. (3R)-3-Hydroxydodecanoyl-[acyl-carrier protein] <=> trans-Dodec-2-enoyl-[acp]. (3R)-3-Hydroxydodecanoyl-[acyl-carrier protein] <=> trans-Dodec-2-enoyl-[acp] + H2O (R04965, EC 4.2.1.59). Catalysed by UDP-3-O-[3-hydroxymyristoyl] N-acetylglucosamine deacetylase / 3-hydroxyacyl-[acyl-carrier-protein] dehydratase: NQ491_09535.
20. trans-Dodec-2-enoyl-[acp] <=> Dodecanoyl-[acyl-carrier protein]. Dodecanoyl-[acyl-carrier protein] + NAD+ <=> trans-Dodec-2-enoyl-[acp] + NADH + H+ (R04724, EC 1.3.1.9). Catalysed by enoyl-[acyl-carrier protein] reductase I: NQ491_09525. Alternatively: Dodecanoyl-[acyl-carrier protein] + NADP+ <=> trans-Dodec-2-enoyl-[acp] + NADPH + H+ (R04725, EC 1.3.1.10). Catalysed by enoyl-[acyl-carrier protein] reductase I: NQ491_09525.
21. Dodecanoyl-[acyl-carrier protein] + Malonyl-[acyl-carrier protein] <=> 3-Oxotetradecanoyl-[acp]. Dodecanoyl-[acyl-carrier protein] + Malonyl-[acyl-carrier protein] <=> 3-Oxotetradecanoyl-[acp] + CO2 + Acyl-carrier protein (R04726, EC 2.3.1.179). Catalysed by 3-oxoacyl-[acyl-carrier-protein] synthase II: fabF.
22. 3-Oxotetradecanoyl-[acp] <=> (3R)-3-Hydroxytetradecanoyl-[acyl-carrier protein]. (3R)-3-Hydroxytetradecanoyl-[acyl-carrier protein] + NADP+ <=> 3-Oxotetradecanoyl-[acp] + NADPH + H+ (R04566, EC 1.1.1.100). Catalysed by 3-oxoacyl-[acyl-carrier protein] reductase: fabG.
23. (3R)-3-Hydroxytetradecanoyl-[acyl-carrier protein] <=> trans-Tetradec-2-enoyl-[acp]. (3R)-3-Hydroxytetradecanoyl-[acyl-carrier protein] <=> trans-Tetradec-2-enoyl-[acp] + H2O (R04568, EC 4.2.1.59). Catalysed by UDP-3-O-[3-hydroxymyristoyl] N-acetylglucosamine deacetylase / 3-hydroxyacyl-[acyl-carrier-protein] dehydratase: NQ491_09535.
24. trans-Tetradec-2-enoyl-[acp] <=> Tetradecanoyl-[acp]. Tetradecanoyl-[acp] + NAD+ <=> trans-Tetradec-2-enoyl-[acp] + NADH + H+ (R04966, EC 1.3.1.9). Catalysed by enoyl-[acyl-carrier protein] reductase I: NQ491_09525. Alternatively: Tetradecanoyl-[acp] + NADP+ <=> trans-Tetradec-2-enoyl-[acp] + NADPH + H+ (R04967, EC 1.3.1.10). Catalysed by enoyl-[acyl-carrier protein] reductase I: NQ491_09525.
25. Tetradecanoyl-[acp] + Malonyl-[acyl-carrier protein] <=> 3-Oxohexadecanoyl-[acp]. Tetradecanoyl-[acp] + Malonyl-[acyl-carrier protein] <=> 3-Oxohexadecanoyl-[acp] + CO2 + Acyl-carrier protein (R04968, EC 2.3.1.179). Catalysed by 3-oxoacyl-[acyl-carrier-protein] synthase II: fabF.
26. 3-Oxohexadecanoyl-[acp] <=> (3R)-3-Hydroxypalmitoyl-[acyl-carrier protein]. (3R)-3-Hydroxypalmitoyl-[acyl-carrier protein] + NADP+ <=> 3-Oxohexadecanoyl-[acp] + NADPH + H+ (R04543, EC 1.1.1.100). Catalysed by 3-oxoacyl-[acyl-carrier protein] reductase: fabG.
27. (3R)-3-Hydroxypalmitoyl-[acyl-carrier protein] <=> trans-Hexadec-2-enoyl-[acp]. (3R)-3-Hydroxypalmitoyl-[acyl-carrier protein] <=> trans-Hexadec-2-enoyl-[acp] + H2O (R04544, EC 4.2.1.59). Catalysed by UDP-3-O-[3-hydroxymyristoyl] N-acetylglucosamine deacetylase / 3-hydroxyacyl-[acyl-carrier-protein] dehydratase: NQ491_09535.
28. trans-Hexadec-2-enoyl-[acp] <=> Hexadecanoyl-[acp]. Hexadecanoyl-[acp] + NAD+ <=> trans-Hexadec-2-enoyl-[acp] + NADH + H+ (R04969, EC 1.3.1.9). Catalysed by enoyl-[acyl-carrier protein] reductase I: NQ491_09525. Alternatively: Hexadecanoyl-[acp] + NADP+ <=> trans-Hexadec-2-enoyl-[acp] + NADPH + H+ (R04970, EC 1.3.1.10). Catalysed by enoyl-[acyl-carrier protein] reductase I: NQ491_09525.

Reaction sequence 2:
1. Pyruvate <=> (S)-2-Acetolactate. (S)-2-Acetolactate + CO2 <=> 2 Pyruvate (R00226, EC 2.2.1.6). Catalysed by acetolactate synthase I/II/III large subunit: ilvB (NQ491_04035); acetolactate synthase I/III small subunit: ilvN (NQ491_04040).
2. (S)-2-Acetolactate <=> 3-Hydroxy-3-methyl-2-oxobutanoic acid (R05071, EC 1.1.1.86). Catalysed by ketol-acid reductoisomerase: ilvC (NQ491_04045).
3. 3-Hydroxy-3-methyl-2-oxobutanoic acid => (R)-2,3-Dihydroxy-3-methylbutanoate. (R)-2,3-Dihydroxy-3-methylbutanoate + NADP+ <=> 3-Hydroxy-3-methyl-2-oxobutanoic acid + NADPH + H+ (R04440, EC 1.1.1.86). Catalysed by ketol-acid reductoisomerase: ilvC.
* Alternative to steps 2-3: (S)-2-Acetolactate => (R)-2,3-Dihydroxy-3-methylbutanoate. (R)-2,3-Dihydroxy-3-methylbutanoate + NADP+ <=> (S)-2-Acetolactate + NADPH + H+ (R04439, EC 1.1.1.86). Catalysed by ketol-acid reductoisomerase: ilvC.
4. (R)-2,3-Dihydroxy-3-methylbutanoate <=> 3-Methyl-2-oxobutanoic acid. (R)-2,3-Dihydroxy-3-methylbutanoate <=> 3-Methyl-2-oxobutanoic acid + H2O (R04441, EC 4.2.1.9). Catalysed by dihydroxy-acid dehydratase: ilvD (NQ491_04030).
5. 3-Methyl-2-oxobutanoic acid <=> L-Valine. L-Valine + 2-Oxoglutarate <=> 3-Methyl-2-oxobutanoic acid + L-Glutamate (R01214, EC 2.6.1.42). Catalysed by branched-chain amino acid aminotransferase: NQ491_06410.
6. New starting compound: 2-Oxobutanoate <=> (S)-2-Aceto-2-hydroxybutanoate. Pyruvate + 2-Oxobutanoate <=> (S)-2-Aceto-2-hydroxybutanoate + CO2 (R08648, EC 2.2.1.6). Catalysed by acetolactate synthase I/II/III large subunit: ilvB; acetolactate synthase I/III small subunit: ilvN.
7. (S)-2-Aceto-2-hydroxybutanoate <=> (R)-3-Hydroxy-3-methyl-2-oxopentanoate (R05069, EC 1.1.1.86). Catalysed by ketol-acid reductoisomerase: ilvC.
8. (R)-3-Hydroxy-3-methyl-2-oxopentanoate => (R)-2,3-Dihydroxy-3-methylpentanoate. (R)-2,3-Dihydroxy-3-methylpentanoate + NADP+ <=> (R)-3-Hydroxy-3-methyl-2-oxopentanoate + NADPH + H+ (R05068, EC 1.1.1.86). Catalysed by ketol-acid reductoisomerase: ilvC.
9. (R)-2,3-Dihydroxy-3-methylpentanoate <=> (S)-3-Methyl-2-oxopentanoic acid. (R)-2,3-Dihydroxy-3-methylpentanoate <=> (S)-3-Methyl-2-oxopentanoic acid + H2O (R05070, EC 4.2.1.9). Catalysed by dihydroxy-acid dehydratase: ilvD.
10. (S)-3-Methyl-2-oxopentanoic acid <=> L-Isoleucine. L-Isoleucine + 2-Oxoglutarate <=> (S)-3-Methyl-2-oxopentanoic acid + L-Glutamate (R02199, EC 2.6.1.42). Catalysed by branched-chain amino acid aminotransferase: NQ491_06410.

Reaction sequence 3:
1. 5-Phospho-alpha-D-ribose 1-diphosphate <=> 1-(5-Phospho-D-ribosyl)-ATP. 1-(5-Phospho-D-ribosyl)-ATP + Diphosphate <=> ATP + 5-Phospho-alpha-D-ribose 1-diphosphate (R01071, EC 2.4.2.17). Catalysed by ATP phosphoribosyltransferase: hisG (NQ491_09655).
2. 1-(5-Phospho-D-ribosyl)-ATP <=> Phosphoribosyl-AMP. 1-(5-Phospho-D-ribosyl)-ATP + H2O <=> Phosphoribosyl-AMP + Diphosphate (R04035, EC 3.6.1.31). Catalysed by phosphoribosyl-AMP cyclohydrolase / phosphoribosyl-ATP pyrophosphohydrolase: hisIE (NQ491_09620).
3. Phosphoribosyl-AMP <=> 5-(5-Phospho-D-ribosylaminoformimino)-1-(5-phosphoribosyl)-imidazole-4-carboxamide. Phosphoribosyl-AMP + H2O <=> 5-(5-Phospho-D-ribosylaminoformimino)-1-(5-phosphoribosyl)-imidazole-4-carboxamide (R04037, EC 3.5.4.19). Catalysed by phosphoribosyl-AMP cyclohydrolase / phosphoribosyl-ATP pyrophosphohydrolase: hisIE.
4. 5-(5-Phospho-D-ribosylaminoformimino)-1-(5-phosphoribosyl)-imidazole-4-carboxamide <=> N-(5'-Phospho-D-1'-ribulosylformimino)-5-amino-1-(5''-phospho-D-ribosyl)-4-imidazolecarboxamide (R04640, EC 5.3.1.16). Catalysed by phosphoribosylformimino-5-aminoimidazole carboxamide ribotide isomerase: hisA (NQ491_09630).
5. N-(5'-Phospho-D-1'-ribulosylformimino)-5-amino-1-(5''-phospho-D-ribosyl)-4-imidazolecarboxamide <=> D-erythro-1-(Imidazol-4-yl)glycerol 3-phosphate. N-(5'-Phospho-D-1'-ribulosylformimino)-5-amino-1-(5''-phospho-D-ribosyl)-4-imidazolecarboxamide + L-Glutamine <=> D-erythro-1-(Imidazol-4-yl)glycerol 3-phosphate + 1-(5'-Phosphoribosyl)-5-amino-4-imidazolecarboxamide + L-Glutamate (R04558, EC 4.3.2.10). Catalysed by imidazole glycerol-phosphate synthase subunit HisF: hisF (NQ491_09625); imidazole glycerol-phosphate synthase subunit HisH: hisH (NQ491_09635).
6. D-erythro-1-(Imidazol-4-yl)glycerol 3-phosphate <=> 3-(Imidazol-4-yl)-2-oxopropyl phosphate. D-erythro-1-(Imidazol-4-yl)glycerol 3-phosphate <=> 3-(Imidazol-4-yl)-2-oxopropyl phosphate + H2O (R03457, EC 4.2.1.19). Catalysed by imidazoleglycerol-phosphate dehydratase / histidinol-phosphatase: hisB (NQ491_09640).
7. 3-(Imidazol-4-yl)-2-oxopropyl phosphate <=> L-Histidinol phosphate. L-Histidinol phosphate + 2-Oxoglutarate <=> 3-(Imidazol-4-yl)-2-oxopropyl phosphate + L-Glutamate (R03243, EC 2.6.1.9). Catalysed by histidinol-phosphate aminotransferase: hisC (NQ491_09645).
8. L-Histidinol phosphate <=> L-Histidinol. L-Histidinol phosphate + H2O <=> L-Histidinol + Orthophosphate (R03013, EC 3.1.3.15). Catalysed by imidazoleglycerol-phosphate dehydratase / histidinol-phosphatase: hisB; histidinol-phosphatase (PHP family): NQ491_00570, NQ491_07150.
9. L-Histidinol <=> L-Histidinal. L-Histidinol + NAD+ <=> L-Histidinal + NADH + H+ (R03012, EC 1.1.1.23). Catalysed by histidinol dehydrogenase: hisD (NQ491_09650).
10. L-Histidinal <=> L-Histidine. L-Histidinal + H2O + NAD+ <=> L-Histidine + NADH + H+ (R01163, EC 1.1.1.23). Catalysed by histidinol dehydrogenase: hisD.

Reaction sequence 4:
1. alpha-D-Glucose <=> alpha-D-Glucose 6-phosphate. ATP + alpha-D-Glucose <=> ADP + alpha-D-Glucose 6-phosphate (R01786, EC 2.7.1.2). Catalysed by glucokinase: NQ491_09820.
2. alpha-D-Glucose 6-phosphate <=> D-Fructose 6-phosphate (R13199, EC 5.3.1.9). Catalysed by glucose-6-phosphate isomerase: NQ491_05090.
3. D-Fructose 6-phosphate <=> D-Fructose 1,6-bisphosphate. ATP + D-Fructose 6-phosphate <=> ADP + D-Fructose 1,6-bisphosphate (R00756, EC 2.7.1.11). Catalysed by 6-phosphofructokinase 1: pfkA (NQ491_06275); ATP-dependent phosphofructokinase / diphosphate-dependent phosphofructokinase: NQ491_01235.
4. D-Fructose 1,6-bisphosphate <=> Glycerone phosphate + D-Glyceraldehyde 3-phosphate (R01068, EC 4.1.2.13). Catalysed by fructose-bisphosphate aldolase, class II: NQ491_05085; fructose-bisphosphate aldolase, class I: NQ491_10885.
5. Glycerone phosphate <=> D-Glyceraldehyde 3-phosphate. D-Glyceraldehyde 3-phosphate <=> Glycerone phosphate (R01015, EC 5.3.1.1). Catalysed by triosephosphate isomerase (TIM): tpiA (NQ491_03585).
6. D-Glyceraldehyde 3-phosphate <=> 3-Phospho-D-glyceroyl phosphate. D-Glyceraldehyde 3-phosphate + Orthophosphate + NAD+ <=> 3-Phospho-D-glyceroyl phosphate + NADH + H+ (R01061, EC 1.2.1.12). Catalysed by glyceraldehyde 3-phosphate dehydrogenase (phosphorylating): gap (NQ491_09285).
7. 3-Phospho-D-glyceroyl phosphate <=> 3-Phospho-D-glycerate. ATP + 3-Phospho-D-glycerate <=> ADP + 3-Phospho-D-glyceroyl phosphate (R01512, EC 2.7.2.3). Catalysed by phosphoglycerate kinase: NQ491_08695.
8. 3-Phospho-D-glycerate <=> 2-Phospho-D-glycerate. 2-Phospho-D-glycerate <=> 3-Phospho-D-glycerate (R01518, EC 5.4.2.11, 5.4.2.12). Catalysed by 2,3-bisphosphoglycerate-dependent phosphoglycerate mutase: gpmA (NQ491_10880); 2,3-bisphosphoglycerate-independent phosphoglycerate mutase: gpmI (NQ491_02615); 2,3-bisphosphoglycerate-independent phosphoglycerate mutase: NQ491_01050.
9. 2-Phospho-D-glycerate <=> Phosphoenolpyruvate. 2-Phospho-D-glycerate <=> Phosphoenolpyruvate + H2O (R00658, EC 4.2.1.11). Catalysed by enolase 1/2/3: eno (NQ491_05835).
10. Phosphoenolpyruvate <=> Pyruvate. ATP + Pyruvate <=> ADP + Phosphoenolpyruvate (R00200, EC 2.7.1.40). Catalysed by pyruvate kinase: pyk (NQ491_01535).

Reaction sequence 5:
1. L-Aspartate <=> 4-Phospho-L-aspartate. ATP + L-Aspartate <=> ADP + 4-Phospho-L-aspartate (R00480, EC 2.7.2.4). Catalysed by aspartate kinase: NQ491_02180, NQ491_09245; bifunctional aspartokinase / homoserine dehydrogenase 1: thrA (NQ491_01045).
2. 4-Phospho-L-aspartate <=> L-Aspartate 4-semialdehyde. L-Aspartate 4-semialdehyde + Orthophosphate + NADP+ <=> 4-Phospho-L-aspartate + NADPH + H+ (R02291, EC 1.2.1.11). Catalysed by aspartate-semialdehyde dehydrogenase: NQ491_06765.
3. L-Aspartate 4-semialdehyde <=> (2S,4S)-4-Hydroxy-2,3,4,5-tetrahydrodipicolinate. L-Aspartate 4-semialdehyde + Pyruvate <=> (2S,4S)-4-Hydroxy-2,3,4,5-tetrahydrodipicolinate + H2O (R10147, EC 4.3.3.7). Catalysed by 4-hydroxy-tetrahydrodipicolinate synthase: dapA (NQ491_01255).
4. (2S,4S)-4-Hydroxy-2,3,4,5-tetrahydrodipicolinate <=> 2,3,4,5-Tetrahydrodipicolinate. 2,3,4,5-Tetrahydrodipicolinate + NAD+ + H2O <=> (2S,4S)-4-Hydroxy-2,3,4,5-tetrahydrodipicolinate + NADH + H+ (R04198, EC 1.17.1.8). Catalysed by 4-hydroxy-tetrahydrodipicolinate reductase: dapB (NQ491_02400). Alternatively: 2,3,4,5-Tetrahydrodipicolinate + NADP+ + H2O <=> (2S,4S)-4-Hydroxy-2,3,4,5-tetrahydrodipicolinate + NADPH + H+ (R04199, EC 1.17.1.8). Catalysed by 4-hydroxy-tetrahydrodipicolinate reductase: dapB.
5. 2,3,4,5-Tetrahydrodipicolinate <=> LL-2,6-Diaminoheptanedioate. LL-2,6-Diaminoheptanedioate + 2-Oxoglutarate <=> 2,3,4,5-Tetrahydrodipicolinate + L-Glutamate + H2O (R07613, EC 2.6.1.83). Catalysed by LL-diaminopimelate aminotransferase: NQ491_00030.
6. LL-2,6-Diaminoheptanedioate <=> meso-2,6-Diaminoheptanedioate (R02735, EC 5.1.1.7). Catalysed by diaminopimelate epimerase: dapF (NQ491_06240).
7. meso-2,6-Diaminoheptanedioate <=> L-Lysine. meso-2,6-Diaminoheptanedioate <=> L-Lysine + CO2 (R00451, EC 4.1.1.20). Catalysed by diaminopimelate decarboxylase: lysA (NQ491_02185).

Reaction sequence 6:
1. L-Glutamine <=> Carbamoyl phosphate. 2 ATP + L-Glutamine + HCO3- + H2O <=> 2 ADP + Orthophosphate + L-Glutamate + Carbamoyl phosphate (R00575, EC 6.3.5.5). Catalysed by carbamoyl-phosphate synthase large subunit: carB (NQ491_09670); carbamoyl-phosphate synthase small subunit: carA (NQ491_09675).
2. Carbamoyl phosphate <=> N-Carbamoyl-L-aspartate. Carbamoyl phosphate + L-Aspartate <=> Orthophosphate + N-Carbamoyl-L-aspartate (R01397, EC 2.1.3.2). Catalysed by aspartate carbamoyltransferase catalytic subunit: pyrB (NQ491_02415); aspartate carbamoyltransferase regulatory subunit: pyrI (NQ491_02420).
3. N-Carbamoyl-L-aspartate <=> (S)-Dihydroorotate. (S)-Dihydroorotate + H2O <=> N-Carbamoyl-L-aspartate (R01993, EC 3.5.2.3). Catalysed by dihydroorotase: NQ491_09995.
4. (S)-Dihydroorotate <=> Orotate. (S)-Dihydroorotate + Fumarate <=> Orotate + Succinate (R01867, EC 1.3.98.1). Catalysed by dihydroorotate dehydrogenase (fumarate): NQ491_08945. Alternatively: (S)-Dihydroorotate + Quinone <=> Orotate + Hydroquinone (R01868, EC 1.3.5.2). Catalysed by dihydroorotate dehydrogenase: NQ491_10150.
5. Orotate + 5-Phospho-alpha-D-ribose 1-diphosphate <=> Orotidine 5'-phosphate. Orotidine 5'-phosphate + Diphosphate <=> Orotate + 5-Phospho-alpha-D-ribose 1-diphosphate (R01870, EC 2.4.2.10). Catalysed by orotate phosphoribosyltransferase: pyrE (NQ491_07500).
6. Orotidine 5'-phosphate <=> UMP. Orotidine 5'-phosphate <=> UMP + CO2 (R00965, EC 4.1.1.23). Catalysed by orotidine-5'-phosphate decarboxylase: pyrF (NQ491_00745).

Reaction sequence 7:
1. Oxaloacetate + Acetyl-CoA <=> Citrate. Citrate + CoA <=> Acetyl-CoA + H2O + Oxaloacetate (R00351, EC 2.3.3.5). Catalysed by 2-methylcitrate synthase: NQ491_06665.
2. Citrate <=> Isocitrate. Citrate <=> cis-Aconitate + H2O (R01325, EC 4.2.1.3). Catalysed by aconitate hydratase A / 2-methylisocitrate dehydratase: NQ491_04880. Then: Isocitrate <=> cis-Aconitate + H2O (R01900, EC 4.2.1.3). Catalysed by aconitate hydratase A / 2-methylisocitrate dehydratase: NQ491_04880. Alternatively: Citrate <=> Isocitrate (R01324, EC 4.2.1.3). Catalysed by aconitate hydratase A / 2-methylisocitrate dehydratase: NQ491_04880.
3. Isocitrate <=> 2-Oxoglutarate. Isocitrate + NADP+ <=> Oxalosuccinate + NADPH + H+ (R01899, EC 1.1.1.42). Catalysed by isocitrate dehydrogenase: icd (NQ491_06670). Then: Oxalosuccinate <=> 2-Oxoglutarate + CO2 (R00268, EC 1.1.1.42). Catalysed by isocitrate dehydrogenase: icd. Alternatively: Isocitrate + NADP+ <=> 2-Oxoglutarate + CO2 + NADPH + H+ (R00267, EC 1.1.1.42). Catalysed by isocitrate dehydrogenase: icd.

Reaction sequence 8:
1. Pimeloyl-[acyl-carrier protein] <=> 8-Amino-7-oxononanoate. Pimeloyl-[acyl-carrier protein] + L-Alanine <=> 8-Amino-7-oxononanoate + Acyl-carrier protein + CO2 (R10124, EC 2.3.1.47). Catalysed by 8-amino-7-oxononanoate synthase: NQ491_00720.
2. New starting compound: Pimeloyl-CoA <=> 8-Amino-7-oxononanoate. Pimeloyl-CoA + L-Alanine <=> 8-Amino-7-oxononanoate + CoA + CO2 (R03210, EC 2.3.1.47). Catalysed by 8-amino-7-oxononanoate synthase: NQ491_00720.
3. 8-Amino-7-oxononanoate <=> 7,8-Diaminononanoate. S-Adenosyl-L-methionine + 8-Amino-7-oxononanoate <=> S-Adenosyl-4-methylthio-2-oxobutanoate + 7,8-Diaminononanoate (R03231, EC 2.6.1.62). Catalysed by adenosylmethionine---8-amino-7-oxononanoate aminotransferase: bioA (NQ491_05730).
4. 7,8-Diaminononanoate <=> Dethiobiotin. ATP + 7,8-Diaminononanoate + CO2 <=> ADP + Orthophosphate + Dethiobiotin (R03182, EC 6.3.3.3). Catalysed by dethiobiotin synthetase: bioD (NQ491_03690).
5. Dethiobiotin <=> Biotin. Dethiobiotin + Sulfur donor + 2 S-Adenosyl-L-methionine + 2 e- + 2 H+ <=> Biotin + 2 L-Methionine + 2 5'-Deoxyadenosine (R01078, EC 2.8.1.6). Catalysed by biotin synthase: bioB (NQ491_03685).

Reaction sequence 9:
1. D-Ribulose 5-phosphate <=> D-Arabinose 5-phosphate. D-Arabinose 5-phosphate <=> D-Ribulose 5-phosphate (R01530, EC 5.3.1.13). Catalysed by arabinose-5-phosphate isomerase: NQ491_02825.
2. D-Arabinose 5-phosphate <=> 3-Deoxy-D-manno-octulosonate 8-phosphate. 3-Deoxy-D-manno-octulosonate 8-phosphate + Orthophosphate <=> Phosphoenolpyruvate + D-Arabinose 5-phosphate + H2O (R03254, EC 2.5.1.55). Catalysed by 2-dehydro-3-deoxyphosphooctonate aldolase (KDO 8-P synthase): kdsA (NQ491_09860).
3. 3-Deoxy-D-manno-octulosonate 8-phosphate <=> 3-Deoxy-D-manno-octulosonate. 3-Deoxy-D-manno-octulosonate 8-phosphate + H2O <=> 3-Deoxy-D-manno-octulosonate + Orthophosphate (R03350, EC 3.1.3.45). Catalysed by 3-deoxy-D-manno-octulosonate 8-phosphate phosphatase (KDO 8-P phosphatase): NQ491_00645.
4. 3-Deoxy-D-manno-octulosonate <=> CMP-3-deoxy-D-manno-octulosonate. CTP + 3-Deoxy-D-manno-octulosonate <=> Diphosphate + CMP-3-deoxy-D-manno-octulosonate (R03351, EC 2.7.7.38). Catalysed by 3-deoxy-manno-octulosonate cytidylyltransferase (CMP-KDO synthetase): kdsB (NQ491_02005).

Reaction sequence 10:
1. Pyruvate <=> (R)-2-Methylmalate. Acetyl-CoA + Pyruvate + H2O <=> (R)-2-Methylmalate + CoA (R07399, EC 2.3.3.21). Catalysed by (R)-citramalate synthase: NQ491_02950.
2. (R)-2-Methylmalate <=> 2-Methylmaleate. (R)-2-Methylmalate <=> 2-Methylmaleate + H2O (R03896, EC 4.2.1.35). Catalysed by 3-isopropylmalate/(R)-2-methylmalate dehydratase large subunit: leuC (NQ491_02960); 3-isopropylmalate/(R)-2-methylmalate dehydratase small subunit: leuD (NQ491_02955).
3. 2-Methylmaleate <=> D-erythro-3-Methylmalate. 2-Methylmaleate + H2O <=> D-erythro-3-Methylmalate (R03898, EC 4.2.1.35). Catalysed by 3-isopropylmalate/(R)-2-methylmalate dehydratase large subunit: leuC; 3-isopropylmalate/(R)-2-methylmalate dehydratase small subunit: leuD.
4. D-erythro-3-Methylmalate <=> 2-Oxobutanoate. 2-Oxobutanoate + CO2 + NADH + H+ <=> D-erythro-3-Methylmalate + NAD+ (R00994, EC 1.1.1.85). Catalysed by 3-isopropylmalate dehydrogenase: leuB (NQ491_03965).

Reaction sequence 11:
1. Glycine + Lipoylprotein <=> [Protein]-S8-aminomethyldihydrolipoyllysine + CO2 (R03425, EC 1.4.4.2). Catalysed by glycine cleavage system P protein (glycine dehydrogenase): gcvP (NQ491_09905).
2. [Protein]-S8-aminomethyldihydrolipoyllysine + Tetrahydrofolate <=> Dihydrolipoylprotein + 5,10-Methylenetetrahydrofolate + Ammonia (R04125, EC 2.1.2.10). Catalysed by glycine cleavage system T protein (aminomethyltransferase): gcvT (NQ491_04730).
3. Dihydrolipoylprotein <=> Lipoylprotein. Dihydrolipoylprotein + NAD+ <=> Lipoylprotein + NADH + H+ (R03815, EC 1.8.1.4). Catalysed by dihydrolipoyl dehydrogenase: lpdA (NQ491_02840).
4. From the substrate of step 2: Glycine + Tetrahydrofolate <=> Ammonia + 5,10-Methylenetetrahydrofolate. Glycine + Tetrahydrofolate + NAD+ <=> 5,10-Methylenetetrahydrofolate + Ammonia + CO2 + NADH + H+ (R01221, EC 1.4.1.27). Catalysed by glycine cleavage system P protein (glycine dehydrogenase): gcvP; dihydrolipoyl dehydrogenase: lpdA; glycine cleavage system T protein (aminomethyltransferase): gcvT; glycine cleavage system H protein: gcvH (NQ491_09410).

Reaction sequence 12:
1. 3-Methyl-2-oxobutanoic acid + Acetyl-CoA <=> alpha-Isopropylmalate. alpha-Isopropylmalate + CoA <=> Acetyl-CoA + 3-Methyl-2-oxobutanoic acid + H2O (R01213, EC 2.3.3.13). Catalysed by 2-isopropylmalate synthase: NQ491_02965.
2. alpha-Isopropylmalate => (2R,3S)-3-Isopropylmalate. alpha-Isopropylmalate <=> 2-Isopropylmaleate + H2O (R03968, EC 4.2.1.33). Catalysed by 3-isopropylmalate/(R)-2-methylmalate dehydratase large subunit: leuC; 3-isopropylmalate/(R)-2-methylmalate dehydratase small subunit: leuD. Then: (2R,3S)-3-Isopropylmalate <=> 2-Isopropylmaleate + H2O (R04001, EC 4.2.1.33). Catalysed by 3-isopropylmalate/(R)-2-methylmalate dehydratase large subunit: leuC; 3-isopropylmalate/(R)-2-methylmalate dehydratase small subunit: leuD.
3. (2R,3S)-3-Isopropylmalate <=> 4-Methyl-2-oxopentanoate. (2R,3S)-3-Isopropylmalate + NAD+ <=> (2S)-2-Isopropyl-3-oxosuccinate + NADH + H+ (R04426, EC 1.1.1.85). Catalysed by 3-isopropylmalate dehydrogenase: leuB. Then: 4-Methyl-2-oxopentanoate + CO2 <=> (2S)-2-Isopropyl-3-oxosuccinate (R01652). Non-enzymatic.

Reaction sequence 13 (genes listed for only part of it):
1. Pyruvate + Thiamin diphosphate => 2-(alpha-Hydroxyethyl)thiamine diphosphate. Pyruvate + Thiamin diphosphate <=> 2-(alpha-Hydroxyethyl)thiamine diphosphate + CO2 (R00014, EC 2.2.1.6). Catalysed by acetolactate synthase I/II/III large subunit: ilvB; acetolactate synthase I/III small subunit: ilvN.
2. 2-(alpha-Hydroxyethyl)thiamine diphosphate + Enzyme N6-(lipoyl)lysine => [Dihydrolipoyllysine-residue acetyltransferase] S-acetyldihydrolipoyllysine + Thiamin diphosphate. Reaction R03270. No gene is listed for this step.
3. [Dihydrolipoyllysine-residue acetyltransferase] S-acetyldihydrolipoyllysine => Acetyl-CoA + Enzyme N6-(dihydrolipoyl)lysine. Acetyl-CoA + Enzyme N6-(dihydrolipoyl)lysine <=> CoA + [Dihydrolipoyllysine-residue acetyltransferase] S-acetyldihydrolipoyllysine (R02569, EC 2.3.1.12). Catalysed by pyruvate dehydrogenase E2 component (dihydrolipoyllysine-residue acetyltransferase): NQ491_02835.
* Alternative to steps 1-3: Pyruvate <=> Acetyl-CoA. Pyruvate + CoA + NAD+ <=> Acetyl-CoA + CO2 + NADH + H+ (R00209, EC 1.2.1.104). Catalysed by dihydrolipoyl dehydrogenase: lpdA; pyruvate dehydrogenase E2 component (dihydrolipoyllysine-residue acetyltransferase): NQ491_02835. Alternatively: 2 Reduced ferredoxin + Acetyl-CoA + CO2 + 2 H+ <=> 2 Oxidized ferredoxin + Pyruvate + CoA (R01196, EC 1.2.7.1, 1.2.7.11). Catalysed by 2-oxoglutarate/2-oxoacid ferredoxin oxidoreductase subunit alpha: NQ491_02285, NQ491_09355; 2-oxoglutarate/2-oxoacid ferredoxin oxidoreductase subunit beta: NQ491_02280, NQ491_09360; pyruvate-ferredoxin/flavodoxin oxidoreductase: nifJ (NQ491_07005). Alternatively: Pyruvate + CoA + Oxidized flavodoxin <=> Acetyl-CoA + CO2 + Reduced flavodoxin (R10866, EC 1.2.8.1). Catalysed by pyruvate-ferredoxin/flavodoxin oxidoreductase: nifJ.
4. Enzyme N6-(dihydrolipoyl)lysine <=> Enzyme N6-(lipoyl)lysine. Enzyme N6-(dihydrolipoyl)lysine + NAD+ <=> Enzyme N6-(lipoyl)lysine + NADH + H+ (R07618, EC 1.8.1.4). Catalysed by dihydrolipoyl dehydrogenase: lpdA.

Reaction sequence 14:
1. D-Glucose 1-phosphate <=> dTDP-glucose. dTTP + D-Glucose 1-phosphate <=> Diphosphate + dTDP-glucose (R02328, EC 2.7.7.24). Catalysed by glucose-1-phosphate thymidylyltransferase: rfbA (NQ491_07335), rfbA (NQ491_07750).
2. dTDP-glucose <=> dTDP-4-oxo-6-deoxy-D-glucose. dTDP-glucose <=> dTDP-4-oxo-6-deoxy-D-glucose + H2O (R06513, EC 4.2.1.46). Catalysed by dTDP-glucose 4,6-dehydratase: rfbB (NQ491_07350), rfbB (NQ491_07735), rfbB (NQ491_11020).
3. dTDP-4-oxo-6-deoxy-D-glucose <=> dTDP-4-dehydro-beta-L-rhamnose (R06514, EC 5.1.3.13). Catalysed by dTDP-4-dehydrorhamnose 3,5-epimerase: rfbC (NQ491_07340), rfbC (NQ491_07745), rfbC (NQ491_11040).

Name of this pathway: Metabolic pathways - Alistipes ihumii
KEGG pathway aiu01100
Class: Pathway map
